Pathway: Microbial metabolism in diverse environments - Variovorax paradoxus EPS (part 3 of 3)
KEGG pathway vpe01120
Organism: Variovorax paradoxus EPS (Prokaryotes > Bacteria > Betaproteobacteria > Variovorax)
Projected from a reference pathway through KEGG orthologs, so not all of it need apply to this organism.

## Further reactions
- epsilon-Caprolactone <=> 6-Hydroxyhexanoic acid. epsilon-Caprolactone + H2O <=> 6-Hydroxyhexanoic acid (R03751, EC 3.1.1.17). Catalysed by gluconolactonase: Varpa_0801, Varpa_1476, Varpa_1904, Varpa_2275, Varpa_4397.
- N-Succinyl-LL-2,6-diaminoheptanedioate <=> LL-2,6-Diaminoheptanedioate. N-Succinyl-LL-2,6-diaminoheptanedioate + H2O <=> Succinate + LL-2,6-Diaminoheptanedioate (R02734, EC 3.5.1.18). Catalysed by succinyl-diaminopimelate desuccinylase: Varpa_2812, Varpa_4542.
- LL-2,6-Diaminoheptanedioate <=> meso-2,6-Diaminoheptanedioate (R02735, EC 5.1.1.7). Catalysed by diaminopimelate epimerase: Varpa_0959.
- meso-2,6-Diaminoheptanedioate <=> L-Lysine. meso-2,6-Diaminoheptanedioate <=> L-Lysine + CO2 (R00451, EC 4.1.1.20). Catalysed by diaminopimelate decarboxylase: Varpa_1222.
- Vanillate <=> 3,4-Dihydroxybenzoate. Vanillate + Oxygen + NADH + H+ <=> 3,4-Dihydroxybenzoate + NAD+ + H2O + Formaldehyde (R05274, EC 1.14.13.82). Catalysed by vanillate monooxygenase: Varpa_1917; vanillate monooxygenase ferredoxin subunit: Varpa_1919.
- 2-Carboxy-2,5-dihydro-5-oxofuran-2-acetate <=> 3-Carboxy-cis,cis-muconate (R03307, EC 5.5.1.2). Catalysed by 3-carboxy-cis,cis-muconate cycloisomerase: Varpa_2295.
- 2-Carboxy-2,5-dihydro-5-oxofuran-2-acetate <=> 2-Oxo-2,3-dihydrofuran-5-acetate. 2-Carboxy-2,5-dihydro-5-oxofuran-2-acetate <=> 2-Oxo-2,3-dihydrofuran-5-acetate + CO2 (R03470, EC 4.1.1.44). Catalysed by 4-carboxymuconolactone decarboxylase: Varpa_0863, Varpa_2296, Varpa_4092, Varpa_4254.
- Geranoyl-CoA <=> 3-(4-Methylpent-3-en-1-yl)pent-2-enedioyl-CoA. ATP + Geranoyl-CoA + HCO3- <=> ADP + Orthophosphate + 3-(4-Methylpent-3-en-1-yl)pent-2-enedioyl-CoA (R03494, EC 6.4.1.5). Catalysed by geranyl-CoA carboxylase alpha subunit: Varpa_0336; geranyl-CoA carboxylase beta subunit: Varpa_0335.
- 3-Hydroxy-3-(4-methylpent-3-en-1-yl)glutaryl-CoA <=> 7-Methyl-3-oxo-6-octenoyl-CoA. 3-Hydroxy-3-(4-methylpent-3-en-1-yl)glutaryl-CoA <=> 7-Methyl-3-oxo-6-octenoyl-CoA + Acetate (R08090, EC 4.1.3.4). Catalysed by hydroxymethylglutaryl-CoA lyase: Varpa_0474, Varpa_1929, Varpa_2452, Varpa_5339.
- 7-Methyl-3-oxo-6-octenoyl-CoA <=> 5-Methylhex-4-enoyl-CoA + Acetyl-CoA. 7-Methyl-3-oxo-6-octenoyl-CoA + CoA <=> 5-Methylhex-4-enoyl-CoA + Acetyl-CoA (R08091, EC 2.3.1.16). Catalysed by acetyl-CoA acyltransferase: Varpa_0839, Varpa_2149.
- (2E)-5-Methylhexa-2,4-dienoyl-CoA <=> 3-Hydroxy-5-methylhex-4-enoyl-CoA. (2E)-5-Methylhexa-2,4-dienoyl-CoA + H2O <=> 3-Hydroxy-5-methylhex-4-enoyl-CoA (R08093, EC 4.2.1.17). Catalysed by enoyl-CoA hydratase: Varpa_5252.
- 5-Methyl-3-oxo-4-hexenoyl-CoA <=> 3-Methylcrotonyl-CoA. 5-Methyl-3-oxo-4-hexenoyl-CoA + CoA <=> 3-Methylcrotonyl-CoA + Acetyl-CoA (R08095, EC 2.3.1.16). Catalysed by acetyl-CoA acyltransferase: Varpa_0839, Varpa_2149.
- Chloranil <=> Tetrachlorohydroquinone. Tetrachlorohydroquinone + NAD+ <=> Chloranil + NADH + H+ (R11585, EC 1.1.1.404). Catalysed by tetrachlorobenzoquinone reductase: Varpa_3582.
- 2-Chloromaleylacetate <=> 2-Maleylacetate. 2-Chloromaleylacetate + NADH <=> 2-Maleylacetate + NAD+ + Cl- (R05355, EC 1.3.1.32). Catalysed by maleylacetate reductase: Varpa_5097.
- 2-Aminoethylphosphonate <=> Phosphonoacetaldehyde. 2-Aminoethylphosphonate + Pyruvate <=> Phosphonoacetaldehyde + L-Alanine (R04152, EC 2.6.1.37). Catalysed by 2-aminoethylphosphonate-pyruvate transaminase: Varpa_1732.
- O-Phospho-L-serine <=> 3-Phosphonooxypyruvate. O-Phospho-L-serine + 2-Oxoglutarate <=> 3-Phosphonooxypyruvate + L-Glutamate (R04173, EC 2.6.1.52). Catalysed by phosphoserine aminotransferase: Varpa_1780.
- 2,3,4,5-Tetrahydrodipicolinate <=> (2S,4S)-4-Hydroxy-2,3,4,5-tetrahydrodipicolinate. 2,3,4,5-Tetrahydrodipicolinate + NAD+ + H2O <=> (2S,4S)-4-Hydroxy-2,3,4,5-tetrahydrodipicolinate + NADH + H+ (R04198, EC 1.17.1.8). Catalysed by 4-hydroxy-tetrahydrodipicolinate reductase: Varpa_0435.
- 2,3,4,5-Tetrahydrodipicolinate <=> (2S,4S)-4-Hydroxy-2,3,4,5-tetrahydrodipicolinate. 2,3,4,5-Tetrahydrodipicolinate + NADP+ + H2O <=> (2S,4S)-4-Hydroxy-2,3,4,5-tetrahydrodipicolinate + NADPH + H+ (R04199, EC 1.17.1.8). Catalysed by 4-hydroxy-tetrahydrodipicolinate reductase: Varpa_0435.
- Protoanemonin <=> cis-Acetylacrylate. Protoanemonin + H2O <=> cis-Acetylacrylate (R05510, EC 3.1.1.45). Catalysed by carboxymethylenebutenolidase: Varpa_1695, Varpa_2588, Varpa_4901, Varpa_5610.
- 2-Bromomaleylacetate <=> 2-Maleylacetate. 2-Bromomaleylacetate + NADH + H+ <=> 2-Maleylacetate + NAD+ + Bromide (R07781, EC 1.3.1.32). Catalysed by maleylacetate reductase: Varpa_5097.
- 2,3,4,5-Tetrahydrodipicolinate <=> N-Succinyl-2-L-amino-6-oxoheptanedioate. Succinyl-CoA + 2,3,4,5-Tetrahydrodipicolinate + H2O <=> CoA + N-Succinyl-2-L-amino-6-oxoheptanedioate (R04365, EC 2.3.1.117). Catalysed by 2,3,4,5-tetrahydropyridine-2,6-dicarboxylate N-succinyltransferase: Varpa_2814.
- N-Succinyl-LL-2,6-diaminoheptanedioate <=> N-Succinyl-2-L-amino-6-oxoheptanedioate. N-Succinyl-LL-2,6-diaminoheptanedioate + 2-Oxoglutarate <=> N-Succinyl-2-L-amino-6-oxoheptanedioate + L-Glutamate (R04475, EC 2.6.1.17). Catalysed by acetylornithine/N-succinyldiaminopimelate aminotransferase: Varpa_1607; N-succinyldiaminopimelate aminotransferase: Varpa_2815.
- 4-Carboxy-4-hydroxy-2-oxoadipate <=> (1E,3E)-4-Hydroxybuta-1,3-diene-1,2,4-tricarboxylate. 4-Carboxy-4-hydroxy-2-oxoadipate <=> (1E)-4-Oxobut-1-ene-1,2,4-tricarboxylate + H2O (R04478, EC 4.2.1.83). Catalysed by 4-oxalmesaconate hydratase: Varpa_2580.
- cis-4-Carboxymethylenebut-2-en-4-olide <=> 2-Maleylacetate. cis-4-Carboxymethylenebut-2-en-4-olide + H2O <=> 2-Maleylacetate (R03893, EC 3.1.1.45). Catalysed by carboxymethylenebutenolidase: Varpa_1695, Varpa_2588, Varpa_4901, Varpa_5610.
- Parathion <=> Paraoxon. Parathion + [Reduced NADPH---hemoprotein reductase] + Oxygen <=> Paraoxon + [Oxidized NADPH---hemoprotein reductase] + Sulfur + H2O (R05259, EC 1.14.14.1). Catalysed by cytochrome P450 / NADPH-cytochrome P450 reductase: Varpa_5460.
- 1,2-Dichloroethane <=> 2-Chloroethanol. 1,2-Dichloroethane + H2O <=> 2-Chloroethanol + Hydrochloric acid (R05284, EC 3.8.1.5). Catalysed by haloalkane dehalogenase: Varpa_2946.
- Chloroacetaldehyde <=> Chloroacetic acid. Chloroacetaldehyde + NAD+ + H2O <=> Chloroacetic acid + NADH + H+ (R05286, EC 1.2.1.3). Catalysed by aldehyde dehydrogenase (NAD+): Varpa_0617, Varpa_1084, Varpa_2524, Varpa_4339.
- Chloroacetic acid <=> Glycolate. Chloroacetic acid + H2O <=> Glycolate + Hydrochloric acid (R05287, EC 3.8.1.2, 3.8.1.3). Catalysed by 2-haloacid dehalogenase: Varpa_0608, Varpa_0622, Varpa_2205, Varpa_4281; haloacetate dehalogenase: Varpa_1962.
- trans-1,3-Dichloropropene <=> trans-3-Chloro-2-propene-1-ol. trans-1,3-Dichloropropene + H2O <=> trans-3-Chloro-2-propene-1-ol + Hydrochloric acid (R05367, EC 3.8.1.5). Catalysed by haloalkane dehalogenase: Varpa_2946.
- trans-3-Chloro-2-propene-1-ol <=> trans-3-Chloroallyl aldehyde. trans-3-Chloro-2-propene-1-ol + NAD+ <=> trans-3-Chloroallyl aldehyde + NADH + H+ (R05233, EC 1.1.1.1). Catalysed by S-(hydroxymethyl)glutathione dehydrogenase / alcohol dehydrogenase: Varpa_1874.
- trans-3-Chloroallyl aldehyde <=> trans-3-Chloroacrylic acid. trans-3-Chloroallyl aldehyde + H2O <=> trans-3-Chloroacrylic acid + 2 H+ (R05237, EC 1.2.1.3). Catalysed by aldehyde dehydrogenase (NAD+): Varpa_0617, Varpa_1084, Varpa_2524, Varpa_4339.
- cis-1,3-Dichloropropene <=> cis-3-Chloro-2-propene-1-ol. cis-1,3-Dichloropropene + H2O <=> cis-3-Chloro-2-propene-1-ol + Hydrochloric acid (R05368, EC 3.8.1.5). Catalysed by haloalkane dehalogenase: Varpa_2946.
- cis-3-Chloro-2-propene-1-ol <=> cis-3-Chloroallyl aldehyde. cis-3-Chloro-2-propene-1-ol + NAD+ <=> cis-3-Chloroallyl aldehyde + NADH + H+ (R05234, EC 1.1.1.1). Catalysed by S-(hydroxymethyl)glutathione dehydrogenase / alcohol dehydrogenase: Varpa_1874.
- cis-3-Chloroallyl aldehyde <=> cis-3-Chloroacrylic acid. cis-3-Chloroallyl aldehyde + H2O <=> cis-3-Chloroacrylic acid + 2 H+ (R05238, EC 1.2.1.3). Catalysed by aldehyde dehydrogenase (NAD+): Varpa_0617, Varpa_1084, Varpa_2524, Varpa_4339.
- 1,3,4,6-Tetrachloro-1,4-cyclohexadiene <=> 2,4,5-Trichloro-2,5-cyclohexadiene-1-ol. 1,3,4,6-Tetrachloro-1,4-cyclohexadiene + H2O <=> 2,4,5-Trichloro-2,5-cyclohexadiene-1-ol + Hydrochloric acid (R05369, EC 3.8.1.5). Catalysed by haloalkane dehalogenase: Varpa_2946.
- 2,4,5-Trichloro-2,5-cyclohexadiene-1-ol <=> 2,5-Dichloro-2,5-cyclohexadiene-1,4-diol. 2,4,5-Trichloro-2,5-cyclohexadiene-1-ol + H2O <=> 2,5-Dichloro-2,5-cyclohexadiene-1,4-diol + Hydrochloric acid (R05370, EC 3.8.1.5). Catalysed by haloalkane dehalogenase: Varpa_2946.
- Fluorene <=> Fluoren-9-ol. Fluorene + Oxygen + NADH + H+ <=> Fluoren-9-ol + NAD+ + H2O (R05422, EC 1.14.12.12, 1.14.12.-). Catalysed by naphthalene 1,2-dioxygenase ferredoxin component: Varpa_2937; naphthalene 1,2-dioxygenase ferredoxin reductase component: Varpa_2932.
- Fluorene <=> (+)-(3S,4R)-cis-3,4-Dihydroxy-3,4-dihydrofluorene. Fluorene + Oxygen + NADH + H+ <=> (+)-(3S,4R)-cis-3,4-Dihydroxy-3,4-dihydrofluorene + NAD+ (R05423, EC 1.14.12.12). Catalysed by naphthalene 1,2-dioxygenase ferredoxin component: Varpa_2937; naphthalene 1,2-dioxygenase ferredoxin reductase component: Varpa_2932.
- Ethylbenzene <=> Styrene. Ethylbenzene <=> Styrene + 2 H+ (R05424, EC 1.14.12.12). Catalysed by naphthalene 1,2-dioxygenase ferredoxin component: Varpa_2937; naphthalene 1,2-dioxygenase ferredoxin reductase component: Varpa_2932.
- Phenylacetaldehyde <=> Phenylacetic acid. Phenylacetaldehyde + NAD+ + H2O <=> Phenylacetic acid + NADH + H+ (R02536, EC 1.2.1.39). Catalysed by phenylacetaldehyde dehydrogenase: Varpa_3810.
- Ethylbenzene <=> (S)-1-Phenylethanol. Ethylbenzene + Oxygen + NADH + H+ <=> (S)-1-Phenylethanol + NAD+ + H2O (R05425, EC 1.14.12.12). Catalysed by naphthalene 1,2-dioxygenase ferredoxin component: Varpa_2937; naphthalene 1,2-dioxygenase ferredoxin reductase component: Varpa_2932.
- Acetophenone <=> 2-Hydroxyacetophenone. 2 Acetophenone + Oxygen <=> 2 2-Hydroxyacetophenone (R05427, EC 1.14.12.12). Catalysed by naphthalene 1,2-dioxygenase ferredoxin component: Varpa_2937; naphthalene 1,2-dioxygenase ferredoxin reductase component: Varpa_2932.
- Benzoylacetyl-CoA <=> Benzoyl-CoA. Benzoylacetyl-CoA + CoA <=> Benzoyl-CoA + Acetyl-CoA (R05506, EC 2.3.1.16). Catalysed by acetyl-CoA acyltransferase: Varpa_0839, Varpa_2149.
- (S)-1-Phenylethanol <=> Acetophenone. (S)-1-Phenylethanol + Oxygen + NADH + H+ <=> Acetophenone + NAD+ + 2 H2O (R05426, EC 1.14.12.12). Catalysed by naphthalene 1,2-dioxygenase ferredoxin component: Varpa_2937; naphthalene 1,2-dioxygenase ferredoxin reductase component: Varpa_2932.
- 3-(3-Hydroxyphenyl)propanoic acid <=> 3-(2,3-Dihydroxyphenyl)propanoate. 3-(3-Hydroxyphenyl)propanoic acid + Oxygen + NADH + H+ <=> 3-(2,3-Dihydroxyphenyl)propanoate + H2O + NAD+ (R06786, EC 1.14.13.127). Catalysed by 3-(3-hydroxy-phenyl)propionate hydroxylase: Varpa_0301, Varpa_5439, Varpa_5826.
- Phenylpropanoate <=> cis-3-(Carboxy-ethyl)-3,5-cyclo-hexadiene-1,2-diol. Phenylpropanoate + Oxygen + NADH + H+ <=> cis-3-(Carboxy-ethyl)-3,5-cyclo-hexadiene-1,2-diol + NAD+ (R06782, EC 1.14.12.19). Catalysed by 3-phenylpropionate/trans-cinnamate dioxygenase ferredoxin reductase component: Varpa_4697.
- cis-2-Chloro-4-carboxymethylenebut-2-en-1,4-olide <=> 2-Chloromaleylacetate. cis-2-Chloro-4-carboxymethylenebut-2-en-1,4-olide + H2O <=> 2-Chloromaleylacetate (R05511, EC 3.1.1.45). Catalysed by carboxymethylenebutenolidase: Varpa_1695, Varpa_2588, Varpa_4901, Varpa_5610.
- trans-4-Carboxymethylenebut-2-en-4-olide <=> 2-Maleylacetate. trans-4-Carboxymethylenebut-2-en-4-olide + H2O <=> 2-Maleylacetate (R06838, EC 3.1.1.45). Catalysed by carboxymethylenebutenolidase: Varpa_1695, Varpa_2588, Varpa_4901, Varpa_5610.
- Urea-1-carboxylate <=> CO2. Urea-1-carboxylate + H2O <=> 2 CO2 + 2 Ammonia (R00005, EC 3.5.1.54). Catalysed by allophanate hydrolase: Varpa_0271.
- Biuret <=> Urea-1-carboxylate. Biuret + H2O <=> Urea-1-carboxylate + Ammonia (R05563, EC 3.5.1.84). Catalysed by biuret amidohydrolase: Varpa_0280, Varpa_0282.
- Ferulate <=> Feruloyl-CoA. Ferulate + CoA + ATP <=> Feruloyl-CoA + Products of ATP breakdown (R05744, EC 6.2.1.34). Catalysed by trans-feruloyl-CoA synthase: Varpa_0088, Varpa_5066.
- 2,5-Dichloro-carboxymethylenebut-2-en-4-olide <=> 2,5-Dichloro-4-oxohex-2-enedioate. 2,5-Dichloro-carboxymethylenebut-2-en-4-olide + H2O <=> 2,5-Dichloro-4-oxohex-2-enedioate (R06835, EC 3.1.1.45). Catalysed by carboxymethylenebutenolidase: Varpa_1695, Varpa_2588, Varpa_4901, Varpa_5610.
- 2,5-Dichloro-4-oxohex-2-enedioate <=> 2-Chloro-3-oxoadipate. 2,5-Dichloro-4-oxohex-2-enedioate + 2 NADH + 2 H+ <=> 2-Chloro-3-oxoadipate + Hydrochloric acid + 2 NAD+ (R06848, EC 1.3.1.32). Catalysed by maleylacetate reductase: Varpa_5097.
- 1-Methylnaphthalene <=> cis-1,2-Dihydroxy-1,2-dihydro-8-methylnaphthalene. 1-Methylnaphthalene + Oxygen + NADH + H+ <=> cis-1,2-Dihydroxy-1,2-dihydro-8-methylnaphthalene + NAD+ (R06909, EC 1.14.12.12). Catalysed by naphthalene 1,2-dioxygenase ferredoxin component: Varpa_2937; naphthalene 1,2-dioxygenase ferredoxin reductase component: Varpa_2932.
- 1-Hydroxymethylnaphthalene <=> 1-Naphthaldehyde. 1-Hydroxymethylnaphthalene + NAD+ <=> 1-Naphthaldehyde + NADH + H+ (R06917, EC 1.1.1.1). Catalysed by S-(hydroxymethyl)glutathione dehydrogenase / alcohol dehydrogenase: Varpa_1874.
- (2-Naphthyl)methanol <=> 2-Naphthaldehyde. (2-Naphthyl)methanol + NAD+ <=> 2-Naphthaldehyde + NADH + H+ (R06927, EC 1.1.1.1). Catalysed by S-(hydroxymethyl)glutathione dehydrogenase / alcohol dehydrogenase: Varpa_1874.
- (2-Naphthyl)methanol <=> cis-1,2-Dihydroxy-1,2-dihydro-7-hydroxymethylnaphthalene. (2-Naphthyl)methanol + Oxygen + NADH + H+ <=> cis-1,2-Dihydroxy-1,2-dihydro-7-hydroxymethylnaphthalene + NAD+ (R06930, EC 1.14.12.12). Catalysed by naphthalene 1,2-dioxygenase ferredoxin component: Varpa_2937; naphthalene 1,2-dioxygenase ferredoxin reductase component: Varpa_2932.
- 2-Methylnaphthalene <=> cis-1,2-Dihydroxy-1,2-dihydro-7-methylnaphthalene. 2-Methylnaphthalene + Oxygen + NADH + H+ <=> cis-1,2-Dihydroxy-1,2-dihydro-7-methylnaphthalene + NAD+ (R06937, EC 1.14.12.12). Catalysed by naphthalene 1,2-dioxygenase ferredoxin component: Varpa_2937; naphthalene 1,2-dioxygenase ferredoxin reductase component: Varpa_2932.
- Phenylacetonitrile <=> 2-Phenylacetamide. Phenylacetonitrile + H2O <=> 2-Phenylacetamide (R07854, EC 4.2.1.84). Catalysed by nitrile hydratase subunit alpha: Varpa_1815; nitrile hydratase subunit beta: Varpa_1816.
- 2-Phenylacetamide <=> Phenylacetic acid. 2-Phenylacetamide + H2O <=> Phenylacetic acid + Ammonia (R02540, EC 3.5.1.4). Catalysed by amidase: Varpa_0141, Varpa_0849, Varpa_0889, Varpa_2394, Varpa_4952.
- Phenylacetonitrile <=> Phenylacetic acid. Phenylacetonitrile + 2 H2O <=> Phenylacetic acid + Ammonia (R07855, EC 3.5.5.1). Catalysed by nitrilase: Varpa_0597, Varpa_3385.
- beta-1,2,3,4,5,6-Hexachlorocyclohexane <=> beta-2,3,4,5,6-Pentachlorocyclohexanol. beta-1,2,3,4,5,6-Hexachlorocyclohexane + H2O <=> beta-2,3,4,5,6-Pentachlorocyclohexanol + Hydrochloric acid (R07669, EC 3.8.1.5). Catalysed by haloalkane dehalogenase: Varpa_2946.
- beta-2,3,4,5,6-Pentachlorocyclohexanol <=> beta-2,3,5,6-Tetrachloro-1,4-cyclohexanediol. beta-2,3,4,5,6-Pentachlorocyclohexanol + H2O <=> beta-2,3,5,6-Tetrachloro-1,4-cyclohexanediol + Hydrochloric acid (R07670, EC 3.8.1.5). Catalysed by haloalkane dehalogenase: Varpa_2946.
- Anthracene <=> Anthracene-cis-1,2-dihydrodiol. Anthracene + Oxygen + NADH + H+ <=> Anthracene-cis-1,2-dihydrodiol + NAD+ (R07704, EC 1.14.12.12). Catalysed by naphthalene 1,2-dioxygenase ferredoxin component: Varpa_2937; naphthalene 1,2-dioxygenase ferredoxin reductase component: Varpa_2932.
- Nitrobenzene <=> Catechol. Nitrobenzene + Oxygen + NADH + H+ <=> Catechol + Nitrite + NAD+ (R07706, EC 1.14.12.23). Catalysed by naphthalene 1,2-dioxygenase ferredoxin component: Varpa_2937; naphthalene 1,2-dioxygenase ferredoxin reductase component: Varpa_2932.
- Bromoxynil <=> 3,5-Dibromo-4-hydroxybenzamide. Bromoxynil + H2O <=> 3,5-Dibromo-4-hydroxybenzamide (R07780, EC 4.2.1.84). Catalysed by nitrile hydratase subunit alpha: Varpa_1815; nitrile hydratase subunit beta: Varpa_1816.
- Benzonitrile <=> Benzoate. Benzonitrile + 2 H2O <=> Benzoate + Ammonia (R05591, EC 3.5.5.1). Catalysed by nitrilase: Varpa_0597, Varpa_3385.
- Benzonitrile <=> Benzamide. Benzonitrile + H2O <=> Benzamide (R05596, EC 4.2.1.84). Catalysed by nitrile hydratase subunit alpha: Varpa_1815; nitrile hydratase subunit beta: Varpa_1816.
- Benzamide <=> Benzoate. Benzamide + H2O <=> Benzoate + Ammonia (R05590, EC 3.5.1.4). Catalysed by amidase: Varpa_0141, Varpa_0849, Varpa_0889, Varpa_2394, Varpa_4952.
- Trinitrotoluene <=> 4-Hydroxylamino-2,6-dinitrotoluene. Trinitrotoluene + 2 NADPH + 2 H+ <=> 4-Hydroxylamino-2,6-dinitrotoluene + 2 NADP+ + H2O (R08014, EC 1.-.-.-). Catalysed by N-ethylmaleimide reductase: Varpa_0044.
- Trinitrotoluene <=> 4-Hydroxylamino-2,6-dinitrotoluene. Trinitrotoluene + 2 NADH + 2 H+ <=> 4-Hydroxylamino-2,6-dinitrotoluene + 2 NAD+ + H2O (R08017, EC 1.-.-.-). Catalysed by N-ethylmaleimide reductase: Varpa_0044.
- Trinitrotoluene <=> 2-Hydroxylamino-4,6-dinitrotoluene. Trinitrotoluene + 2 NADH + 2 H+ <=> 2-Hydroxylamino-4,6-dinitrotoluene + 2 NAD+ + H2O (R08042, EC 1.-.-.-). Catalysed by N-ethylmaleimide reductase: Varpa_0044.
- Links (R)-(+)-Citronellal and Citronellate. (R)-(+)-Citronellal + NAD+ + H2O <=> Citronellate + NADH + H+ (R08087, EC 1.2.1.-). Catalysed by citronellol/citronellal dehydrogenase: Varpa_0337.
- Citronellyl-CoA <=> Geranoyl-CoA. Citronellyl-CoA + Acceptor <=> Geranoyl-CoA + Reduced acceptor (R08089, EC 1.3.99.-). Catalysed by citronellyl-CoA dehydrogenase: Varpa_0338.
- Links (S)-(-)-Citronellal and Citronellate. (S)-(-)-Citronellal + NAD+ + H2O <=> Citronellate + NADH + H+ (R08096, EC 1.2.1.-). Catalysed by citronellol/citronellal dehydrogenase: Varpa_0337.
- 5-Fluoromuconolactone <=> 2-Maleylacetate. 5-Fluoromuconolactone + H2O <=> 2-Maleylacetate + Hydrofluoric acid (R08120, EC 3.1.1.45). Catalysed by carboxymethylenebutenolidase: Varpa_1695, Varpa_2588, Varpa_4901, Varpa_5610.
- 4-Fluoromuconolactone <=> 2-Maleylacetate. 4-Fluoromuconolactone + H2O <=> 2-Maleylacetate + Hydrofluoric acid (R08121, EC 3.1.1.45). Catalysed by carboxymethylenebutenolidase: Varpa_1695, Varpa_2588, Varpa_4901, Varpa_5610.
- L-Fucono-1,5-lactone <=> L-Fuconate. L-Fucono-1,5-lactone + H2O <=> L-Fuconate (R10689, EC 3.1.1.120). Catalysed by L-fucono-1,5-lactonase: Varpa_1433.
- L-Fuconate <=> 2-Dehydro-3-deoxy-L-fuconate. L-Fuconate <=> 2-Dehydro-3-deoxy-L-fuconate + H2O (R03688, EC 4.2.1.68). Catalysed by L-fuconate dehydratase: Varpa_1437.
- 2-Dehydro-3-deoxy-L-fuconate <=> 2,4-Diketo-3-deoxy-L-fuconate. 2-Dehydro-3-deoxy-L-fuconate + NAD+ <=> 2,4-Diketo-3-deoxy-L-fuconate + NADH + H+ (R10690, EC 1.1.1.434). Catalysed by 2-dehydro-3-deoxy-L-fuconate 4-dehydrogenase: Varpa_0811, Varpa_1432.
- 2,3,5-Trichlorodienelactone <=> 2,3,5-Trichloromaleylacetate. 2,3,5-Trichlorodienelactone + H2O <=> 2,3,5-Trichloromaleylacetate (R09136, EC 3.1.1.45). Catalysed by carboxymethylenebutenolidase: Varpa_1695, Varpa_2588, Varpa_4901, Varpa_5610.
- 2,3,5-Trichloromaleylacetate <=> 2,4-Dichloro-3-oxoadipate. 2,3,5-Trichloromaleylacetate + 2 NADH + 2 H+ <=> 2,4-Dichloro-3-oxoadipate + 2 NAD+ + Hydrochloric acid (R09137, EC 1.3.1.32). Catalysed by maleylacetate reductase: Varpa_5097.
- 2,3,5-Trichloromaleylacetate <=> 2,4-Dichloro-3-oxoadipate. 2,3,5-Trichloromaleylacetate + 2 NADPH + 2 H+ <=> 2,4-Dichloro-3-oxoadipate + 2 NADP+ + Hydrochloric acid (R09138, EC 1.3.1.32). Catalysed by maleylacetate reductase: Varpa_5097.
- Benzo[a]pyrene <=> Benzo[a]pyrene-cis-9,10-dihydrodiol. Benzo[a]pyrene + Oxygen + NADH + H+ <=> Benzo[a]pyrene-cis-9,10-dihydrodiol + NAD+ (R09159, EC 1.14.12.12). Catalysed by naphthalene 1,2-dioxygenase ferredoxin component: Varpa_2937; naphthalene 1,2-dioxygenase ferredoxin reductase component: Varpa_2932.
- 3-Chloro-2-methyldienelactone <=> 3-Chloro-2-methylmaleylacetate. 3-Chloro-2-methyldienelactone + H2O <=> 3-Chloro-2-methylmaleylacetate (R09220, EC 3.1.1.45). Catalysed by carboxymethylenebutenolidase: Varpa_1695, Varpa_2588, Varpa_4901, Varpa_5610.
- 2-Chloro-5-methyl-cis-dienelactone <=> 2-Chloro-5-methylmaleylacetate. 2-Chloro-5-methyl-cis-dienelactone + H2O <=> 2-Chloro-5-methylmaleylacetate (R09222, EC 3.1.1.45). Catalysed by carboxymethylenebutenolidase: Varpa_1695, Varpa_2588, Varpa_4901, Varpa_5610.
- 2-Chloro-5-methylmaleylacetate <=> 5-Methylmaleylacetate. 2-Chloro-5-methylmaleylacetate + NADH + H+ <=> 5-Methylmaleylacetate + NAD+ + Hydrochloric acid (R09223, EC 1.3.1.32). Catalysed by maleylacetate reductase: Varpa_5097.
- 5-Methylmaleylacetate <=> 2-Methyl-3-oxoadipate. 5-Methylmaleylacetate + NADH + H+ <=> 2-Methyl-3-oxoadipate + NAD+ (R09224, EC 1.3.1.32). Catalysed by maleylacetate reductase: Varpa_5097.
- 2,4-Dinitrotoluene <=> 4-Methyl-5-nitrocatechol. 2,4-Dinitrotoluene + NADH + Oxygen + H+ <=> 4-Methyl-5-nitrocatechol + NAD+ + Nitrite (R09233, EC 1.14.12.24). Catalysed by naphthalene 1,2-dioxygenase ferredoxin component: Varpa_2937; naphthalene 1,2-dioxygenase ferredoxin reductase component: Varpa_2932.
- Gallate <=> (1E)-4-Oxobut-1-ene-1,2,4-tricarboxylate. Gallate + Oxygen <=> (1E)-4-Oxobut-1-ene-1,2,4-tricarboxylate (R09565, EC 1.13.11.57). Catalysed by gallate dioxygenase: Varpa_2578.
- 3,4-Didehydroadipyl-CoA semialdehyde <=> 3,4-Didehydroadipyl-CoA. 3,4-Didehydroadipyl-CoA semialdehyde + NADP+ + H2O <=> 3,4-Didehydroadipyl-CoA + NADPH + H+ (R09554, EC 1.2.1.77). Catalysed by 3,4-dehydroadipyl-CoA semialdehyde dehydrogenase: Varpa_0103.
- D-erythro-3-Hydroxyaspartate <=> Glyoxylate + Glycine. D-erythro-3-Hydroxyaspartate <=> Glycine + Glyoxylate (R09718, EC 4.1.3.41). Catalysed by 3-hydroxy-D-aspartate aldolase: Varpa_3650.
- Links beta-Citronellol and (R)-(+)-Citronellal. beta-Citronellol + NAD+ <=> (R)-(+)-Citronellal + NADH + H+ (R10125, EC 1.1.1.-). Catalysed by citronellol/citronellal dehydrogenase: Varpa_0337.
- Links (-)-Citronellol and (S)-(-)-Citronellal. (-)-Citronellol + NAD+ <=> (S)-(-)-Citronellal + NADH + H+ (R10126, EC 1.1.1.-). Catalysed by citronellol/citronellal dehydrogenase: Varpa_0337.
- Methanesulfonic acid <=> Sulfite. Methanesulfonic acid + Reduced FMN + Oxygen <=> FMN + Sulfite + H2O + Formaldehyde (R10206, EC 1.14.14.34, 1.14.14.5). Catalysed by FMN reductase: Varpa_2668, Varpa_3481; alkanesulfonate monooxygenase: Varpa_2671, Varpa_3490, Varpa_4475.
- 2,6-Dihydroxybenzoate <=> Resorcinol. 2,6-Dihydroxybenzoate <=> Resorcinol + CO2 (R11353, EC 4.1.1.103). Catalysed by gamma-resorcylate decarboxylase: Varpa_5099.
- beta-L-Fucopyranose <=> L-Fucono-1,5-lactone. beta-L-Fucopyranose + NADP+ <=> L-Fucono-1,5-lactone + NADPH + H+ (R13105, EC 1.1.1.435). Catalysed by L-fucose dehydrogenase: Varpa_1438.
- 3,24-Dioxocholest-4-en-26-oyl-CoA <=> 3-Oxochol-4-en-24-oyl-CoA. 3,24-Dioxocholest-4-en-26-oyl-CoA + CoA <=> 3-Oxochol-4-en-24-oyl-CoA + Propanoyl-CoA (R13467, EC 2.3.1.16). Catalysed by acetyl-CoA acyltransferase: Varpa_0839, Varpa_2149.
- 3,22-Dioxochol-4-en-24-oyl-CoA <=> 3-Oxopregnene-20-carboxyl-CoA. 3,22-Dioxochol-4-en-24-oyl-CoA + CoA <=> 3-Oxopregnene-20-carboxyl-CoA + Acetyl-CoA (R13471, EC 2.3.1.16). Catalysed by acetyl-CoA acyltransferase: Varpa_0839, Varpa_2149.
- 3-[(3aS,4S,5R,7aS)-5-Hydroxy-7a-methyl-1-oxooctahydro-1H-inden-4-yl]-3-oxopropanoyl-CoA <=> (3aS,4S,5R,7aS)-5-Hydroxy-7a-methyl-1-oxooctahydro-1H-indene-4-carboxyl-CoA + Acetyl-CoA. 3-[(3aS,4S,5R,7aS)-5-Hydroxy-7a-methyl-1-oxooctahydro-1H-inden-4-yl]-3-oxopropanoyl-CoA + CoA <=> (3aS,4S,5R,7aS)-5-Hydroxy-7a-methyl-1-oxooctahydro-1H-indene-4-carboxyl-CoA + Acetyl-CoA (R13479, EC 2.3.1.16). Catalysed by acetyl-CoA acyltransferase: Varpa_0839, Varpa_2149.
- 9-Carboxy-6-methyl-3,7-dioxononanoyl-CoA <=> 7-Carboxy-4-methyl-5-oxoheptanoyl-CoA. 9-Carboxy-6-methyl-3,7-dioxononanoyl-CoA + CoA <=> 7-Carboxy-4-methyl-5-oxoheptanoyl-CoA + Acetyl-CoA (R13483, EC 2.3.1.16). Catalysed by acetyl-CoA acyltransferase: Varpa_0839, Varpa_2149.

## Other genes on the map
- Varpa_1083: RbsD or FucU transport [K02431; EC 5.1.3.29]
- Varpa_0163: ferredoxin [K04755]
- Varpa_3744: ferredoxin, 2Fe-2S type, ISC system [K04755]
- Varpa_3480: Luciferase-like, subgroup [K17228; EC 1.14.14.35]

## Modules complete in this genome
- Pentose phosphate pathway (Pentose phosphate cycle) (M00004)
- Pentose phosphate pathway, oxidative phase, glucose-6P => ribulose-5P (M00006)
- Pentose phosphate pathway, non-oxidative phase, fructose-6P => ribose-5P (M00007)
- Entner-Doudoroff pathway, glucose-6P => glyceraldehyde-3P + pyruvate (M00008)
- Assimilatory sulfate reduction, sulfate => H2S (M00176)
- Assimilatory nitrate reduction, nitrate => ammonia (M00531)
- Phosphate acetyltransferase-acetate kinase pathway, acetyl-CoA => acetate (M00579)
- CAM (Crassulacean acid metabolism), dark (M00168)
- Salicylate degradation, salicylate => gentisate (M00638)
- Reductive pentose phosphate cycle (Calvin cycle) (M00165)
- Methylcitrate cycle (M00982)

## Related pathways
- Glycolysis / Gluconeogenesis; Citrate cycle (TCA cycle); Pentose phosphate pathway; Fructose and mannose metabolism; Ascorbate and aldarate metabolism; Purine metabolism; Glycine, serine and threonine metabolism; Lysine biosynthesis; Lysine degradation; Tyrosine metabolism; Phenylalanine metabolism; Chlorocyclohexane and chlorobenzene degradation; Benzoate degradation; Fluorobenzoate degradation; Phosphonate and phosphinate metabolism; Inositol phosphate metabolism; Pyruvate metabolism; Dioxin degradation; Xylene degradation; Toluene degradation; Polycyclic aromatic hydrocarbon degradation; Chloroalkane and chloroalkene degradation; Naphthalene degradation; Aminobenzoate degradation; Glyoxylate and dicarboxylate metabolism; Nitrotoluene degradation; Ethylbenzene degradation; Styrene degradation; Methane metabolism; Carbon fixation by Calvin cycle; Other carbon fixation pathways; Vitamin B6 metabolism; Nicotinate and nicotinamide metabolism; Atrazine degradation; Pinene, camphor and geraniol degradation; Nitrogen metabolism; Sulfur metabolism; Caprolactam degradation
